One subsystem of Path2Models BMID000000142405, a genome-scale metabolic model of Anabaena cylindrica (strain ATCC 27899 / PCC 7122): 65 reactions and 62 genes.
The model assigns no subsystems; reactions are grouped by the KEGG pathway of their KEGG reaction, so a group may be only a fragment of its pathway. Arrows are two-way because the pipeline did not curate directions.

1. ATP:pyruvate 2-O-phosphotransferase, EC 2.7.1.40
   pyruvate + ATP <=> H(+) + ADP + phosphoenolpyruvate  (intracellular)
   Genes: Anacy_0502 or Anacy_4916 or Anacy_2960 or Anacy_2903 or Anacy_4206 or Anacy_4458

2. GTP:pyruvate 2-O-phosphotransferase, EC 2.7.1.40
   H(+) + pyruvate + GTP <=> H(+) + GDP(2-) + phosphoenolpyruvate  (intracellular)
   Genes: Anacy_0502 or Anacy_4916 or Anacy_2960

3. IMP:L-aspartate ligase (GDP-forming), EC 6.3.4.4
   H(+) + IMP(2-) + L-aspartate(1-) + GTP <=> 2 H(+) + GDP(2-) + N(6)-(1,2-dicarboxylatoethyl)-AMP(4-) + phosphate  (intracellular)
   Genes: Anacy_3890

4. N6-(1,2-dicarboxyethyl)AMP AMP-lyase (fumarate-forming), EC 4.3.2.2
   AMP + fumarate(2-) <=> N(6)-(1,2-dicarboxylatoethyl)-AMP(4-)  (intracellular)
   Genes: Anacy_4702

5. ATP:GMP phosphotransferase, EC 2.7.4.8
   H(+) + GMP(3-) + ATP <=> GDP(2-) + ADP  (intracellular)
   Genes: Anacy_0560

6. polyribonucleotide:phosphate guanylyltransferase, EC 2.7.7.8
   A 3'-phosphopolynucleotide + phosphate <=> GDP(2-) + A 3'-phosphopolynucleotide  (intracellular)
   Genes: Anacy_2564

7. polyribonucleotide:phosphate adenylyltransferase, EC 2.7.7.8
   A 3'-phosphopolynucleotide + phosphate <=> A 3'-phosphopolynucleotide + ADP  (intracellular)
   Genes: Anacy_2564

8. ATP:polynucleotide adenylyltransferase, EC 2.7.7.19, 2.7.7.48, 2.7.7.6
   ATP + A 3'-phosphopolynucleotide <=> diphosphate(3-) + A 3'-phosphopolynucleotide  (intracellular)
   Genes: Anacy_1600 or Anacy_2592 or Anacy_2593 or Anacy_2594 or Anacy_3943

9. GTP:RNA guanylyltransferase (DNA-directed), EC 2.7.7.48, 2.7.7.6
   A 3'-phosphopolynucleotide + GTP <=> diphosphate(3-) + A 3'-phosphopolynucleotide  (intracellular)
   Genes: Anacy_1600 or Anacy_2592 or Anacy_2593 or Anacy_2594 or Anacy_3943

10. 5-phosphoribosylamine:diphosphate phospho-alpha-D-ribosyltransferase (glutamate-amidating), EC 2.4.2.14
   H2O + L-glutamine zwitterion + 5-phosphoribosyl diphosphate <=> diphosphate(3-) + 5-phosphonato-D-ribosylaminium(1-) + L-glutamate  (intracellular)
   Genes: Anacy_5480

11. Xanthosine-5'-phosphate:L-glutamine amido-ligase (AMP-forming), EC 6.3.4.1, 6.3.5.2
   H2O + 5'-xanthylate(2-) + ATP + L-glutamine zwitterion <=> 2 H(+) + diphosphate(3-) + GMP(3-) + AMP + L-glutamate  (intracellular)
   Genes: Anacy_4121

12. 5'-Phosphoribosylformylglycinamide:L-glutamine amido-ligase (ADP-forming), EC 6.3.5.3
   H2O + ATP + L-glutamine zwitterion + N(2)-formyl-N(1)-(5-phospho-D-ribosyl)glycinamide(2-) <=> H(+) + 2-(Formamido)-N1-(5-prime-phosphoribosyl)acetamidine + ADP + L-glutamate + phosphate  (intracellular)
   Genes: Anacy_3901 or Anacy_3902 or Anacy_5479

13. 2-(Formamido)-N1-(5-phosphoribosyl)acetamidine cyclo-ligase (ADP-forming), EC 6.3.3.1
   H(+) + ATP + 2-(Formamido)-N1-(5-prime-phosphoribosyl)acetamidine <=> H(+) + 5-amino-1-(5-phosphonato-D-ribosyl)imidazol-3-ium + ADP + phosphate  (intracellular)
   Genes: Anacy_1940

14. 5-amino-1-(5-phospho-D-ribosyl)imidazole:carbon-dioxide ligase (ADP-forming), EC 6.3.4.18
   2 H(+) + 5-carboxylatoamino-1-(5-O-phosphonato-D-ribosyl)imidazole(3-) + ADP + phosphate <=> ATP + 5-amino-1-(5-phosphonato-D-ribosyl)imidazol-3-ium + bicarbonate  (intracellular)
   Genes: Anacy_4714

15. Xanthosine-5'-phosphate:ammonia ligase (AMP-forming), EC 6.3.4.1, 6.3.5.2
   2 H(+) + diphosphate(3-) + GMP(3-) + AMP <=> NH4(+) + 5'-xanthylate(2-) + ATP  (intracellular)
   Genes: Anacy_4121

16. Deoxyadenosine aminohydrolase, EC 3.5.4.17, 3.5.4.4
   H(+) + H2O + 2'-deoxyadenosine <=> NH4(+) + 2'-deoxyinosine  (intracellular)
   Genes: Anacy_3885

17. Adenosine aminohydrolase, EC 3.5.4.4
   H(+) + H2O + adenosine <=> NH4(+) + inosine  (intracellular)
   Genes: Anacy_3885

18. Inosine 5'-monophosphate phosphohydrolase, EC 3.1.3.1, 3.1.3.31, 3.1.3.5
   inosine + phosphate <=> IMP(2-) + H2O  (intracellular)
   Genes: Anacy_0802 or Anacy_5116

19. IMP:NAD+ oxidoreductase, EC 1.1.1.205
   H(+) + NADH(2-) + 5'-xanthylate(2-) <=> IMP(2-) + H2O + NAD(+)  (intracellular)
   Genes: Anacy_5167

20. Inosine 5'-triphosphate pyrophosphohydrolase, EC 3.6.1.-, 3.6.1.19, 3.6.1.8
   H2O + ITP(3-) <=> H(+) + diphosphate(3-) + IMP(2-)  (intracellular)
   Genes: Anacy_4404 or Anacy_4512

21. IMP 1,2-hydrolase (decyclizing), EC 2.1.2.3, 3.5.4.10
   IMP(2-) + H2O <=> 5-formamido-1-(5-phospho-D-ribosyl)imidazole-4-carboxamide(2-)  (intracellular)
   Genes: Anacy_4496

22. 10-Formyltetrahydrofolate:5'-phosphoribosyl-5-amino-4-imidazolecarboxamide formyltransferase, EC 2.1.2.3
   10-formyltetrahydrofolate(2-) + 5-amino-1-(5-phospho-D-ribosyl)imidazole-4-carboxamide(2-) <=> 5-formamido-1-(5-phospho-D-ribosyl)imidazole-4-carboxamide(2-) + (6S)-5,6,7,8-tetrahydrofolate  (intracellular)
   Genes: Anacy_4496 or Anacy_1842 or Anacy_4510

23. 5-formaminoimidazole-4-carboxamide-1-beta-D-ribofuranosyl 5'-monophosphate synthetase, EC 6.3.4.-
   ATP + 5-amino-1-(5-phospho-D-ribosyl)imidazole-4-carboxamide(2-) + formate <=> 5-formamido-1-(5-phospho-D-ribosyl)imidazole-4-carboxamide(2-) + ADP + phosphate  (intracellular)
   Genes: Anacy_4496

24. 10-Formyltetrahydrofolate:5'-phosphoribosylglycinamide formyltransferase, EC 2.1.2.2
   H(+) + N(2)-formyl-N(1)-(5-phospho-D-ribosyl)glycinamide(2-) + (6S)-5,6,7,8-tetrahydrofolate <=> 10-formyltetrahydrofolate(2-) + N(1)-(5-phospho-D-ribosyl)glycinamide(1-)  (intracellular)
   Genes: Anacy_1842 or Anacy_4510 or Anacy_4496

25. 5-Phospho-D-ribosylamine:glycine ligase (ADP-forming), EC 6.3.4.13
   H(+) + N(1)-(5-phospho-D-ribosyl)glycinamide(1-) + ADP + phosphate <=> glycine + ATP + 5-phosphonato-D-ribosylaminium(1-)  (intracellular)
   Genes: Anacy_1117

26. Deoxyadenosine 5'-triphosphate:DNA deoxynucleotidyltransferase (DNA-directed), EC 2.7.7.7
   diphosphate(3-) + DNA <=> dATP + DNA  (intracellular)
   Genes: Anacy_0016 or Anacy_1879 or Anacy_2790 or Anacy_3043 or Anacy_3630 or Anacy_4582 or Anacy_5417 or Anacy_5647 or Anacy_5785 or Anacy_5883 or Anacy_5884

27. ATP:dADP phosphotransferase, EC 2.7.4.6
   ATP + dADP <=> dATP + ADP  (intracellular)
   Genes: Anacy_2960 or Anacy_0502 or Anacy_4916

28. dATP:pyruvate 2-O-phosphotransferase, EC 2.7.1.40
   pyruvate + dATP <=> H(+) + dADP + phosphoenolpyruvate  (intracellular)
   Genes: Anacy_0502 or Anacy_4916 or Anacy_2960

29. ATP:dAMP phosphotransferase, EC 2.7.4.11, 2.7.4.3
   dADP + ADP <=> ATP + dAMP  (intracellular)
   Genes: Anacy_2299 or Anacy_3938

30. 2'-Deoxyadenosine 5'-monophosphate phosphohydrolase, EC 3.1.3.5
   H2O + dAMP <=> 2'-deoxyadenosine + phosphate  (intracellular)
   Genes: Anacy_0802 or Anacy_5116

31. ATP:deoxyadenosine 5'-phosphotransferase, EC 2.7.1.74, 2.7.1.76
   H(+) + dAMP + ADP <=> ATP + 2'-deoxyadenosine  (intracellular)
   Genes: Anacy_0802 or Anacy_5116

32. dGTP:pyruvate 2-O-phosphotransferase, EC 2.7.1.40
   pyruvate + dGTP(3-) <=> H(+) + dGDP + phosphoenolpyruvate  (intracellular)
   Genes: Anacy_0502 or Anacy_4916 or Anacy_2960

33. ATP:dGMP phosphotransferase, EC 2.7.4.12, 2.7.4.8
   dGDP + ADP <=> ATP + dGMP(2-)  (intracellular)
   Genes: Anacy_0560

34. 2'-Deoxyguanosine 5'-monophosphate phosphohydrolase, EC 3.1.3.2, 3.1.3.31, 3.1.3.5, 3.1.3.6, 3.6.1.11
   H2O + dGMP(2-) <=> 2'-deoxyguanosine + phosphate  (intracellular)
   Genes: Anacy_0802 or Anacy_5116

35. ATP:deoxyguanosine 5'-phosphotransferase, EC 2.7.1.113, 2.7.1.74
   H(+) + dGMP(2-) + ADP <=> ATP + 2'-deoxyguanosine  (intracellular)
   Genes: Anacy_5952 or Anacy_0802 or Anacy_5116

36. 2'-Deoxyguanosine 5'-triphosphate diphosphohydrolase, EC 3.5.4.25, 3.6.1.-, 3.6.1.19, 3.6.1.23, 3.6.1.55, 3.6.1.56
   H2O + dGTP(3-) <=> H(+) + diphosphate(3-) + dGMP(2-)  (intracellular)
   Genes: Anacy_4404 or Anacy_4512

37. AMP:diphosphate phospho-D-ribosyltransferase, EC 2.4.2.7, 2.4.2.8
   adenine + 5-phosphoribosyl diphosphate <=> diphosphate(3-) + AMP  (intracellular)
   Genes: Anacy_5488

38. Deoxyguanosine 5'-triphosphate:DNA deoxynucleotidyltransferase (DNA-directed), EC 2.7.7.7
   diphosphate(3-) + DNA <=> dGTP(3-) + DNA  (intracellular)
   Genes: Anacy_0016 or Anacy_1879 or Anacy_2790 or Anacy_3043 or Anacy_3630 or Anacy_4582 or Anacy_5417 or Anacy_5647 or Anacy_5785 or Anacy_5883 or Anacy_5884

39. ATP:dGDP phosphotransferase, EC 2.7.4.6
   H(+) + ATP + dGDP <=> dGTP(3-) + ADP  (intracellular)
   Genes: Anacy_2960 or Anacy_0502 or Anacy_4916

40. ATP:sulfate adenylyltransferase, EC 2.7.7.4
   H(+) + ATP + sulfate <=> diphosphate(3-) + adenosine 5'-phosphosulfate  (intracellular)
   Genes: Anacy_2701

41. APS:ATP adenylyltransferase, EC 2.7.7.53
   P(1),P(4)-bis(5'-adenosyl) tetraphosphate(4-) + sulfate <=> adenosine 5'-phosphosulfate + ATP  (intracellular)
   Genes: Anacy_0244

42. ATP:adenylylsulfate 3'-phosphotransferase, EC 2.7.1.25
   H(+) + 3'-phosphoadenosine-5'-phosphosulfate + ADP <=> adenosine 5'-phosphosulfate + ATP  (intracellular)
   Genes: Anacy_3792 or Anacy_2423

43. GTP diphosphohydrolase (diphosphate-forming), EC 3.5.4.25, 3.6.1.19, 3.6.1.55, 3.6.1.8, 3.6.1.9
   H2O + GTP <=> H(+) + diphosphate(3-) + GMP(3-)  (intracellular)
   Genes: Anacy_4404 or Anacy_4512

44. Guanosine 5'-monophosphate phosphohydrolase, EC 3.1.3.1, 3.1.3.2, 3.1.3.25, 3.1.3.31, 3.1.3.5, 3.1.3.6, 3.6.1.11
   guanosine + phosphate <=> GMP(3-) + H2O  (intracellular)
   Genes: Anacy_0802 or Anacy_5116

45. GMP:diphosphate 5-phospho-alpha-D-ribosyltransferase, EC 2.4.2.22, 2.4.2.7, 2.4.2.8
   guanine + 5-phosphoribosyl diphosphate <=> diphosphate(3-) + GMP(3-)  (intracellular)
   Genes: Anacy_5488

46. XTP pyrophosphohydrolase, EC 3.6.1.-, 3.6.1.19
   H(+) + diphosphate(3-) + 5'-xanthylate(2-) <=> XTP(3-) + H2O  (intracellular)
   Genes: Anacy_4404 or Anacy_4512

47. 2'-Deoxyinosine-5'-triphosphate pyrophosphohydrolase, EC 3.6.1.-, 3.6.1.19
   dITP + H2O <=> H(+) + diphosphate(3-) + dIMP  (intracellular)
   Genes: Anacy_4404 or Anacy_4512

48. 1-(5'-Phosphoribosyl)-5-amino-4-imidazolecarboxamide:pyrophosphate phosphoribosyltransferase, EC 2.4.2.7
   5-phosphoribosyl diphosphate + 5-amino-4-imidazolecarboxyamide <=> diphosphate(3-) + 5-amino-1-(5-phospho-D-ribosyl)imidazole-4-carboxamide(2-)  (intracellular)
   Genes: Anacy_5488

49. 1-(5'-Phosphoribosyl)-5-amino-4-(N-succinocarboxamide)-imidazole AMP-lyase, EC 4.3.2.2
   (2S)-2-[5-amino-1-(5-O-phosphonato-beta-D-ribosyl)imidazole-4-carboxamido]succinate <=> 5-amino-1-(5-phospho-D-ribosyl)imidazole-4-carboxamide(2-) + fumarate(2-)  (intracellular)
   Genes: Anacy_4702

50. Urea amidohydrolase, EC 3.5.1.5
   2 H(+) + urea + H2O <=> CO(2) + 2 NH4(+)  (intracellular)
   Genes: Anacy_5566 or Anacy_5567 or Anacy_5568

51. Xanthosine 5'-phosphate phosphohydrolase, EC 3.1.3.5
   H2O + 5'-xanthylate(2-) <=> xanthosine + phosphate  (intracellular)
   Genes: Anacy_0802 or Anacy_5116

52. ATP:GDP phosphotransferase, EC 2.7.4.6, 2.7.4.8
   H(+) + GTP + ADP <=> ATP + GDP(2-)  (intracellular)
   Genes: Anacy_2960 or Anacy_0502 or Anacy_4916

53. ATP:D-ribose-5-phosphate diphosphotransferase, EC 2.7.6.1
   H(+) + AMP + 5-phosphoribosyl diphosphate <=> ATP + D-ribose 5-phosphate  (intracellular)
   Genes: Anacy_4575

54. ADP-ribose ribophosphohydrolase, EC 3.6.1.-, 3.6.1.13, 3.6.1.21, 3.6.1.53
   H2O + ADP-D-ribose <=> 2 H(+) + AMP + D-ribose 5-phosphate  (intracellular)
   Genes: Anacy_4383 or Anacy_4890 or Anacy_6115

55. 1-(5-Phosphoribosyl)-5-amino-4-carboxyimidazole:L-aspartate ligase (ADP-forming), EC 6.3.2.6
   H(+) + (2S)-2-[5-amino-1-(5-O-phosphonato-beta-D-ribosyl)imidazole-4-carboxamido]succinate + ADP + phosphate <=> ATP + L-aspartate(1-) + 5-amino-1-(5-phosphonato-D-ribosyl)imidazole-4-carboxylate  (intracellular)
   Genes: Anacy_3969

56. 5-carboxyamino-1-(5-phospho-D-ribosyl)imidazole carboxymutase, EC 5.4.99.18
   5-amino-1-(5-phosphonato-D-ribosyl)imidazole-4-carboxylate <=> 5-carboxylatoamino-1-(5-O-phosphonato-D-ribosyl)imidazole(3-)  (intracellular)
   Genes: Anacy_4437

57. ATP:ADP phosphatransferase, EC 2.4.2.12, 2.7.4.6, 3.6.4.10
   ATP + ADP <=> ATP + ADP  (intracellular)
   Genes: Anacy_2960 or Anacy_0502 or Anacy_4916

58. ATP:AMP phosphotransferase, EC 2.7.4.3
   AMP + ATP <=> 2 ADP  (intracellular)
   Genes: Anacy_2299 or Anacy_3938

59. ATP:IDP phosphotransferase, EC 2.7.4.6
   H(+) + ATP + IDP <=> ITP(3-) + ADP  (intracellular)
   Genes: Anacy_2960

60. guanosine 3'-diphosphate 5'-triphosphate 5'-phosphohydrolase, EC 3.6.1.11, 3.6.1.40
   2 H(+) + guanosine 3',5'-bis(diphosphate) + phosphate <=> H(+) + guanosine 3'-diphosphate 5'-triphosphate + H2O  (intracellular)
   Genes: Anacy_3706

61. ATP:GTP 3'-diphosphotransferase, EC 2.7.6.5
   H(+) + AMP + guanosine 3'-diphosphate 5'-triphosphate <=> ATP + GTP  (intracellular)
   Genes: Anacy_0693

62. ATP:dIDP phosphotransferase, EC 2.7.4.6
   dIDP + ATP <=> dITP + ADP  (intracellular)
   Genes: Anacy_2960

63. ADP:ATP adenylyltransferase, EC 2.7.7.53
   H(+) + ATP + ADP <=> P(1),P(4)-bis(5'-adenosyl) tetraphosphate(4-) + phosphate  (intracellular)
   Genes: Anacy_0244

64. ATP:adenosine 5'-phosphotransferase, EC 2.7.1.20, 2.7.1.74
   H(+) + AMP + ADP <=> adenosine + ATP  (intracellular)
   Genes: Anacy_0802 or Anacy_5116

65. Adenosine 5'-monophosphate phosphohydrolase, EC 3.1.3.1, 3.1.3.2, 3.1.3.31, 3.1.3.5, 3.1.3.6, 3.6.1.11, 3.6.1.5, 3.6.1.9
   adenosine + phosphate <=> AMP + H2O  (intracellular)
   Genes: Anacy_0802 or Anacy_5116

Genes: Anacy_0502, Anacy_4916, Anacy_2960, Anacy_2903, Anacy_4206, Anacy_4458, Anacy_4575, Anacy_5480, Anacy_1117, Anacy_1842, Anacy_4510, Anacy_4496, Anacy_1940, Anacy_4702, Anacy_3969, Anacy_2564, Anacy_1600, Anacy_2592, Anacy_2593, Anacy_2594, Anacy_3943, Anacy_0016, Anacy_1879, Anacy_2790, Anacy_3043, Anacy_3630, Anacy_4582, Anacy_5417, Anacy_5647, Anacy_5785, Anacy_5883, Anacy_5884, Anacy_2299, Anacy_3938, Anacy_3890, Anacy_0802, Anacy_5116, Anacy_5488, Anacy_3885, Anacy_5167, Anacy_4121, Anacy_0560, Anacy_5566, Anacy_5567, Anacy_5568, Anacy_0244, Anacy_3706, Anacy_0693, Anacy_2701, Anacy_3792, Anacy_2423, Anacy_3901, Anacy_3902, Anacy_5479, Anacy_4404, Anacy_4512, Anacy_5952, Anacy_4383, Anacy_4890, Anacy_6115, Anacy_4714, Anacy_4437

Subsystem: Purine metabolism